Helicobacter pylori 26695 (SystemsBioinformatics/cbmpy): Thiamin Biosynthesis
Organism: Helicobacter pylori 26695
4 reactions and 4 genes.

1. Phosphomethylpyrimidine kinase, EC 2.7.4.7
   4-Amino-2-methyl-5-phosphomethylpyrimidine + ATP => 2-Methyl-4-amino-5-hydroxymethylpyrimidine diphosphate + ADP  (cytosol)
   Genes: HP0844

2. Thiamine-phosphate diphosphorylase, EC 2.5.1.3
   2-Methyl-4-amino-5-hydroxymethylpyrimidine diphosphate + 4-Methyl-5-(2-phosphoethyl)-thiazole + H+ => Diphosphate + Thiamin monophosphate  (cytosol)
   Genes: thiE

3. THZSN
   L-Cysteine + 1-deoxy-D-xylulose + L-Tyrosine => 4-Hydroxy-benzyl alcohol + 4-Methyl-5-(2-hydroxyethyl)-thiazole + CO2 + H2O + H+ + Ammonium + Pyruvate  (cytosol)
   Genes: HP0814

4. Hydroxyethylthiazole kinase, EC 2.7.1.50
   4-Methyl-5-(2-hydroxyethyl)-thiazole + ATP => 4-Methyl-5-(2-phosphoethyl)-thiazole + ADP + H+  (cytosol)
   Genes: HP0845